L-aspartate degradation III (anaerobic) in an organism or community that the file does not name
Subsystem of ecoli_k12-draft (kshitijtandon/fisabio-gapseq-workshop), a genome-scale metabolic model of an organism or community that the file does not name. It holds 4 reactions and 3 genes.

1. L-Glutamate:ammonia ligase (ADP-forming), EC 6.3.1.2
   NH3 + ATP + L-Glutamate => Phosphate + H+ + ADP + L-Glutamine  (cytosol)
   Genes: NP_418306.1
   KEGG R00253; MetaNetX MNXR100024

2. L-Aspartate ammonia-lyase, EC 4.3.1.1
   L-Aspartate => NH3 + Fumarate  (cytosol)
   Genes: NP_416128.1 or NP_418562.4
   KEGG R00490; MetaNetX MNXR96099

3. glutamine synthetase, putative, EC 6.3.1.2
   NH3 + ATP + Undecaprenyl-diphospho-N-acetylmuramoyl-(N-acetylglucosamine)-L-alanyl-D-glutamyl-L-lysyl-D-alanyl-D-alanine => Phosphate + H+ + ADP + Undecaprenyl-diphospho-N-acetylmuramoyl-(N-acetylglucosamine)-L-alanyl-D-glutaminyl-L-lysyl-D-alanyl-D-alanine  (cytosol)
   Genes: NP_418306.1

4. glutamine synthetase, putative, EC 6.3.1.2
   NH3 + ATP + Undecaprenyl-diphospho-N-acetylmuramoyl--N-acetylglucosamine-L-ala-D-glu-meso-2-6-diaminopimeloyl-D-ala-D-ala => Phosphate + H+ + ADP + Undecaprenyl-diphospho-N-acetylmuramoyl-(N-acetylglucosamine)-L-alanyl-D-glutaminyl-meso-2,6-diaminopimeloyl-D-alanyl-D-alanine  (cytosol)
   Genes: NP_418306.1